One subsystem of genome-scale metabolic model for Pseudomonas aeruginosa PAO1 (medeirosfilho1/Integration-paeruginosa), a genome-scale metabolic model of Pseudomonas aeruginosa PAO1: 1187 reactions and 48 genes (part 10 of 26).

431. Lipid A GlcNII C3-prime palmitoyltransferase (PC, outer leaflet of ourter membrane)
   Pseudomonas aeruginosa LPS - glycoform1||modified Lipid A|GlcNI-C2-C12:0-secondary-C12:0|GlcNI-C3-C10:0|GlcNII-C2prime-C12:0-secondary-C12:0|GlcNII-C3prime-C10:0|no AraN [extracellular] + 1,2-Dihexadecanoyl-sn-glycero-3-phosphocholine [periplasm] → Pseudomonas aeruginosa LPS - glycoform1||modified Lipid A|GlcNI-C2-C12:0-secondary-C12:0|GlcNI-C3-C10:0|GlcNII-C2prime-C12:0-secondary-C12:0|GlcNII-C3prime-C10:0-secondary-C16:0|no AraN [extracellular] + 2-Acyl-sn-glycero-3-phosphocholine hexadecanoyl [periplasm]
   Genes: PA1343
   Note: PROTEIN_ASSOCIATION: PagP
PROTEIN_CLASS: 2.3.1.-
SOURCE: Curation
DGR: null
DGR_ERROR: null
KEGG: null
METACYC: null
BIGG: null
IMO1056: null
KEGG_PATHWAY: null
METACYC_PATHWAY: null
MODELSEED_PATHWAY: null
REFERENCES: null

432. Lipid A GlcNII C3-prime palmitoyltransferase (PE, outer leaflet of ourter membrane)
   phosphatidylethanolamine dihexadecanoyl [periplasm] + Pseudomonas aeruginosa LPS - glycoform1||modified Lipid A|GlcNI-C2-C12:0-secondary-C12:0(2-OH)|GlcNI-C3-C10:0|GlcNII-C2prime-C12:0|GlcNII-C3prime-C10:0|GlcNI-C1-AraN [extracellular] → 2-Acyl-sn-glycero-3-phosphoethanolamine (n-C16:0) [periplasm] + Pseudomonas aeruginosa LPS - glycoform1||modified Lipid A|GlcNI-C2-C12:0-secondary-C12:0(2-OH)|GlcNI-C3-C10:0|GlcNII-C2prime-C12:0|GlcNII-C3prime-C10:0-secondary-C16:0|GlcNI-C1-AraN [extracellular]
   Genes: PA1343
   Note: PROTEIN_ASSOCIATION: PagP
PROTEIN_CLASS: 2.3.1.-
SOURCE: Curation
DGR: null
DGR_ERROR: null
KEGG: null
METACYC: null
BIGG: null
IMO1056: null
KEGG_PATHWAY: null
METACYC_PATHWAY: null
MODELSEED_PATHWAY: null
REFERENCES: null

433. Lipid A GlcNI C3 C10:0(3-OH) hydrolysis
   H2O [periplasm] + Pseudomonas aeruginosa LPS - glycoform1||modified Lipid A|GlcNI-C2-C12:0-secondary-C12:0(2-OH)|GlcNI-C3-C10:0|GlcNII-C2prime-C12:0|GlcNII-C3prime-C10:0-secondary-C16:0|GlcNI-C1-AraN [extracellular] → H+ [periplasm] + Pseudomonas aeruginosa LPS - glycoform1||modified Lipid A|GlcNI-C2-C12:0-secondary-C12:0(2-OH)|GlcNI-C3|GlcNII-C2prime-C12:0|GlcNII-C3prime-C10:0-secondary-C16:0|GlcNI-C1-AraN [extracellular] + (R)-3-hydroxydecanoate [periplasm]
   Genes: pagL [PA4661]
   Note: PROTEIN_ASSOCIATION: PagL
PROTEIN_CLASS: 3.1.-.-
SOURCE: Curation
DGR: null
DGR_ERROR: null
KEGG: null
METACYC: null
BIGG: null
IMO1056: null
KEGG_PATHWAY: null
METACYC_PATHWAY: null
MODELSEED_PATHWAY: null
REFERENCES: null

434. Lipid A GlcNII C3-prime palmitoyltransferase (PG, outer leaflet of ourter membrane)
   Phosphatidylglycerol dihexadecanoyl [periplasm] + Pseudomonas aeruginosa LPS - glycoform1||modified Lipid A|GlcNI-C2-C12:0-secondary-C12:0(2-OH)|GlcNI-C3-C10:0|GlcNII-C2prime-C12:0|GlcNII-C3prime-C10:0|GlcNI-C1-AraN [extracellular] → 2-Acyl-sn-glycero-3-phosphoglycerol hexadecanoyl [periplasm] + Pseudomonas aeruginosa LPS - glycoform1||modified Lipid A|GlcNI-C2-C12:0-secondary-C12:0(2-OH)|GlcNI-C3-C10:0|GlcNII-C2prime-C12:0|GlcNII-C3prime-C10:0-secondary-C16:0|GlcNI-C1-AraN [extracellular]
   Genes: PA1343
   Note: PROTEIN_ASSOCIATION: PagP
PROTEIN_CLASS: 2.3.1.-
SOURCE: Curation
DGR: null
DGR_ERROR: null
KEGG: null
METACYC: null
BIGG: null
IMO1056: null
KEGG_PATHWAY: null
METACYC_PATHWAY: null
MODELSEED_PATHWAY: null
REFERENCES: null

435. Lipid A GlcNII C3-prime palmitoyltransferase (PC, outer leaflet of ourter membrane)
   Pseudomonas aeruginosa LPS - glycoform1||modified Lipid A|GlcNI-C2-C12:0-secondary-C12:0(2-OH)|GlcNI-C3-C10:0|GlcNII-C2prime-C12:0|GlcNII-C3prime-C10:0|GlcNI-C1-AraN [extracellular] + 1,2-Dihexadecanoyl-sn-glycero-3-phosphocholine [periplasm] → Pseudomonas aeruginosa LPS - glycoform1||modified Lipid A|GlcNI-C2-C12:0-secondary-C12:0(2-OH)|GlcNI-C3-C10:0|GlcNII-C2prime-C12:0|GlcNII-C3prime-C10:0-secondary-C16:0|GlcNI-C1-AraN [extracellular] + 2-Acyl-sn-glycero-3-phosphocholine hexadecanoyl [periplasm]
   Genes: PA1343
   Note: PROTEIN_ASSOCIATION: PagP
PROTEIN_CLASS: 2.3.1.-
SOURCE: Curation
DGR: null
DGR_ERROR: null
KEGG: null
METACYC: null
BIGG: null
IMO1056: null
KEGG_PATHWAY: null
METACYC_PATHWAY: null
MODELSEED_PATHWAY: null
REFERENCES: null

436. Lipid A GlcNII C3-prime palmitoyltransferase (PE, outer leaflet of ourter membrane)
   phosphatidylethanolamine dihexadecanoyl [periplasm] + Pseudomonas aeruginosa LPS - glycoform1||modified Lipid A|GlcNI-C2-C12:0-secondary-C12:0(2-OH)|GlcNI-C3-C10:0|GlcNII-C2prime-C12:0-secondary-C12:0(2-OH)|GlcNII-C3prime-C10:0|GlcNII-C1prime-AraN [extracellular] → 2-Acyl-sn-glycero-3-phosphoethanolamine (n-C16:0) [periplasm] + Pseudomonas aeruginosa LPS - glycoform1||modified Lipid A|GlcNI-C2-C12:0-secondary-C12:0(2-OH)|GlcNI-C3-C10:0|GlcNII-C2prime-C12:0-secondary-C12:0(2-OH)|GlcNII-C3prime-C10:0-secondary-C16:0|GlcNII-C1prime-AraN [extracellular]
   Genes: PA1343
   Note: PROTEIN_ASSOCIATION: PagP
PROTEIN_CLASS: 2.3.1.-
SOURCE: Curation
DGR: null
DGR_ERROR: null
KEGG: null
METACYC: null
BIGG: null
IMO1056: null
KEGG_PATHWAY: null
METACYC_PATHWAY: null
MODELSEED_PATHWAY: null
REFERENCES: null

437. Lipid A GlcNI C3 C10:0(3-OH) hydrolysis
   H2O [periplasm] + Pseudomonas aeruginosa LPS - glycoform1||modified Lipid A|GlcNI-C2-C12:0-secondary-C12:0(2-OH)|GlcNI-C3-C10:0|GlcNII-C2prime-C12:0-secondary-C12:0(2-OH)|GlcNII-C3prime-C10:0-secondary-C16:0|GlcNII-C1prime-AraN [extracellular] → H+ [periplasm] + Pseudomonas aeruginosa LPS - glycoform1||modified Lipid A|GlcNI-C2-C12:0-secondary-C12:0(2-OH)|GlcNI-C3|GlcNII-C2prime-C12:0-secondary-C12:0(2-OH)|GlcNII-C3prime-C10:0-secondary-C16:0|GlcNII-C1prime-AraN [extracellular] + (R)-3-hydroxydecanoate [periplasm]
   Genes: pagL [PA4661]
   Note: PROTEIN_ASSOCIATION: PagL
PROTEIN_CLASS: 3.1.-.-
SOURCE: Curation
DGR: null
DGR_ERROR: null
KEGG: null
METACYC: null
BIGG: null
IMO1056: null
KEGG_PATHWAY: null
METACYC_PATHWAY: null
MODELSEED_PATHWAY: null
REFERENCES: null

438. Lipid A GlcNII C3-prime palmitoyltransferase (PG, outer leaflet of ourter membrane)
   Phosphatidylglycerol dihexadecanoyl [periplasm] + Pseudomonas aeruginosa LPS - glycoform1||modified Lipid A|GlcNI-C2-C12:0-secondary-C12:0(2-OH)|GlcNI-C3-C10:0|GlcNII-C2prime-C12:0-secondary-C12:0(2-OH)|GlcNII-C3prime-C10:0|GlcNII-C1prime-AraN [extracellular] → 2-Acyl-sn-glycero-3-phosphoglycerol hexadecanoyl [periplasm] + Pseudomonas aeruginosa LPS - glycoform1||modified Lipid A|GlcNI-C2-C12:0-secondary-C12:0(2-OH)|GlcNI-C3-C10:0|GlcNII-C2prime-C12:0-secondary-C12:0(2-OH)|GlcNII-C3prime-C10:0-secondary-C16:0|GlcNII-C1prime-AraN [extracellular]
   Genes: PA1343
   Note: PROTEIN_ASSOCIATION: PagP
PROTEIN_CLASS: 2.3.1.-
SOURCE: Curation
DGR: null
DGR_ERROR: null
KEGG: null
METACYC: null
BIGG: null
IMO1056: null
KEGG_PATHWAY: null
METACYC_PATHWAY: null
MODELSEED_PATHWAY: null
REFERENCES: null

439. Lipid A GlcNII C3-prime palmitoyltransferase (PC, outer leaflet of ourter membrane)
   Pseudomonas aeruginosa LPS - glycoform1||modified Lipid A|GlcNI-C2-C12:0-secondary-C12:0(2-OH)|GlcNI-C3-C10:0|GlcNII-C2prime-C12:0-secondary-C12:0(2-OH)|GlcNII-C3prime-C10:0|GlcNII-C1prime-AraN [extracellular] + 1,2-Dihexadecanoyl-sn-glycero-3-phosphocholine [periplasm] → Pseudomonas aeruginosa LPS - glycoform1||modified Lipid A|GlcNI-C2-C12:0-secondary-C12:0(2-OH)|GlcNI-C3-C10:0|GlcNII-C2prime-C12:0-secondary-C12:0(2-OH)|GlcNII-C3prime-C10:0-secondary-C16:0|GlcNII-C1prime-AraN [extracellular] + 2-Acyl-sn-glycero-3-phosphocholine hexadecanoyl [periplasm]
   Genes: PA1343
   Note: PROTEIN_ASSOCIATION: PagP
PROTEIN_CLASS: 2.3.1.-
SOURCE: Curation
DGR: null
DGR_ERROR: null
KEGG: null
METACYC: null
BIGG: null
IMO1056: null
KEGG_PATHWAY: null
METACYC_PATHWAY: null
MODELSEED_PATHWAY: null
REFERENCES: null

440. Lipid A GlcNII C3-prime palmitoyltransferase (PE, outer leaflet of ourter membrane)
   phosphatidylethanolamine dihexadecanoyl [periplasm] + Pseudomonas aeruginosa LPS - glycoform1||modified Lipid A|GlcNI-C2-C12:0|GlcNI-C3-C10:0|GlcNII-C2prime-C12:0|GlcNII-C3prime-C10:0|no AraN [extracellular] → 2-Acyl-sn-glycero-3-phosphoethanolamine (n-C16:0) [periplasm] + Pseudomonas aeruginosa LPS - glycoform1||modified Lipid A|GlcNI-C2-C12:0|GlcNI-C3-C10:0|GlcNII-C2prime-C12:0|GlcNII-C3prime-C10:0-secondary-C16:0|no AraN [extracellular]
   Genes: PA1343
   Note: PROTEIN_ASSOCIATION: PagP
PROTEIN_CLASS: 2.3.1.-
SOURCE: Curation
DGR: null
DGR_ERROR: null
KEGG: null
METACYC: null
BIGG: null
IMO1056: null
KEGG_PATHWAY: null
METACYC_PATHWAY: null
MODELSEED_PATHWAY: null
REFERENCES: null

441. Lipid A GlcNI C3 C10:0(3-OH) hydrolysis
   H2O [periplasm] + Pseudomonas aeruginosa LPS - glycoform1||modified Lipid A|GlcNI-C2-C12:0|GlcNI-C3-C10:0|GlcNII-C2prime-C12:0|GlcNII-C3prime-C10:0-secondary-C16:0|no AraN [extracellular] → H+ [periplasm] + Pseudomonas aeruginosa LPS - glycoform1||modified Lipid A|GlcNI-C2-C12:0|GlcNI-C3|GlcNII-C2prime-C12:0|GlcNII-C3prime-C10:0-secondary-C16:0|no AraN [extracellular] + (R)-3-hydroxydecanoate [periplasm]
   Genes: pagL [PA4661]
   Note: PROTEIN_ASSOCIATION: PagL
PROTEIN_CLASS: 3.1.-.-
SOURCE: Curation
DGR: null
DGR_ERROR: null
KEGG: null
METACYC: null
BIGG: null
IMO1056: null
KEGG_PATHWAY: null
METACYC_PATHWAY: null
MODELSEED_PATHWAY: null
REFERENCES: null

442. Lipid A GlcNII C3-prime palmitoyltransferase (PG, outer leaflet of ourter membrane)
   Phosphatidylglycerol dihexadecanoyl [periplasm] + Pseudomonas aeruginosa LPS - glycoform1||modified Lipid A|GlcNI-C2-C12:0|GlcNI-C3-C10:0|GlcNII-C2prime-C12:0|GlcNII-C3prime-C10:0|no AraN [extracellular] → 2-Acyl-sn-glycero-3-phosphoglycerol hexadecanoyl [periplasm] + Pseudomonas aeruginosa LPS - glycoform1||modified Lipid A|GlcNI-C2-C12:0|GlcNI-C3-C10:0|GlcNII-C2prime-C12:0|GlcNII-C3prime-C10:0-secondary-C16:0|no AraN [extracellular]
   Genes: PA1343
   Note: PROTEIN_ASSOCIATION: PagP
PROTEIN_CLASS: 2.3.1.-
SOURCE: Curation
DGR: null
DGR_ERROR: null
KEGG: null
METACYC: null
BIGG: null
IMO1056: null
KEGG_PATHWAY: null
METACYC_PATHWAY: null
MODELSEED_PATHWAY: null
REFERENCES: null

443. Lipid A GlcNII C3-prime palmitoyltransferase (PC, outer leaflet of ourter membrane)
   Pseudomonas aeruginosa LPS - glycoform1||modified Lipid A|GlcNI-C2-C12:0|GlcNI-C3-C10:0|GlcNII-C2prime-C12:0|GlcNII-C3prime-C10:0|no AraN [extracellular] + 1,2-Dihexadecanoyl-sn-glycero-3-phosphocholine [periplasm] → Pseudomonas aeruginosa LPS - glycoform1||modified Lipid A|GlcNI-C2-C12:0|GlcNI-C3-C10:0|GlcNII-C2prime-C12:0|GlcNII-C3prime-C10:0-secondary-C16:0|no AraN [extracellular] + 2-Acyl-sn-glycero-3-phosphocholine hexadecanoyl [periplasm]
   Genes: PA1343
   Note: PROTEIN_ASSOCIATION: PagP
PROTEIN_CLASS: 2.3.1.-
SOURCE: Curation
DGR: null
DGR_ERROR: null
KEGG: null
METACYC: null
BIGG: null
IMO1056: null
KEGG_PATHWAY: null
METACYC_PATHWAY: null
MODELSEED_PATHWAY: null
REFERENCES: null

444. Lipid A GlcNII C3-prime palmitoyltransferase (PE, outer leaflet of ourter membrane)
   phosphatidylethanolamine dihexadecanoyl [periplasm] + Pseudomonas aeruginosa LPS - glycoform1||modified Lipid A|GlcNI-C2-C12:0|GlcNI-C3-C10:0|GlcNII-C2prime-C12:0-secondary-C12:0(2-OH)|GlcNII-C3prime-C10:0|GlcNI-C1-AraN GlcNII-C1prime-AraN [extracellular] → 2-Acyl-sn-glycero-3-phosphoethanolamine (n-C16:0) [periplasm] + Pseudomonas aeruginosa LPS - glycoform1||modified Lipid A|GlcNI-C2-C12:0|GlcNI-C3-C10:0|GlcNII-C2prime-C12:0-secondary-C12:0(2-OH)|GlcNII-C3prime-C10:0-secondary-C16:0|GlcNI-C1-AraN GlcNII-C1prime-AraN [extracellular]
   Genes: PA1343
   Note: PROTEIN_ASSOCIATION: PagP
PROTEIN_CLASS: 2.3.1.-
SOURCE: Curation
DGR: null
DGR_ERROR: null
KEGG: null
METACYC: null
BIGG: null
IMO1056: null
KEGG_PATHWAY: null
METACYC_PATHWAY: null
MODELSEED_PATHWAY: null
REFERENCES: null

445. Lipid A GlcNI C3 C10:0(3-OH) hydrolysis
   H2O [periplasm] + Pseudomonas aeruginosa LPS - glycoform1||modified Lipid A|GlcNI-C2-C12:0|GlcNI-C3-C10:0|GlcNII-C2prime-C12:0-secondary-C12:0(2-OH)|GlcNII-C3prime-C10:0-secondary-C16:0|GlcNI-C1-AraN GlcNII-C1prime-AraN [extracellular] → H+ [periplasm] + Pseudomonas aeruginosa LPS - glycoform1||modified Lipid A|GlcNI-C2-C12:0|GlcNI-C3|GlcNII-C2prime-C12:0-secondary-C12:0(2-OH)|GlcNII-C3prime-C10:0-secondary-C16:0|GlcNI-C1-AraN GlcNII-C1prime-AraN [extracellular] + (R)-3-hydroxydecanoate [periplasm]
   Genes: pagL [PA4661]
   Note: PROTEIN_ASSOCIATION: PagL
PROTEIN_CLASS: 3.1.-.-
SOURCE: Curation
DGR: null
DGR_ERROR: null
KEGG: null
METACYC: null
BIGG: null
IMO1056: null
KEGG_PATHWAY: null
METACYC_PATHWAY: null
MODELSEED_PATHWAY: null
REFERENCES: null

446. Lipid A GlcNII C3-prime palmitoyltransferase (PG, outer leaflet of ourter membrane)
   Phosphatidylglycerol dihexadecanoyl [periplasm] + Pseudomonas aeruginosa LPS - glycoform1||modified Lipid A|GlcNI-C2-C12:0|GlcNI-C3-C10:0|GlcNII-C2prime-C12:0-secondary-C12:0(2-OH)|GlcNII-C3prime-C10:0|GlcNI-C1-AraN GlcNII-C1prime-AraN [extracellular] → 2-Acyl-sn-glycero-3-phosphoglycerol hexadecanoyl [periplasm] + Pseudomonas aeruginosa LPS - glycoform1||modified Lipid A|GlcNI-C2-C12:0|GlcNI-C3-C10:0|GlcNII-C2prime-C12:0-secondary-C12:0(2-OH)|GlcNII-C3prime-C10:0-secondary-C16:0|GlcNI-C1-AraN GlcNII-C1prime-AraN [extracellular]
   Genes: PA1343
   Note: PROTEIN_ASSOCIATION: PagP
PROTEIN_CLASS: 2.3.1.-
SOURCE: Curation
DGR: null
DGR_ERROR: null
KEGG: null
METACYC: null
BIGG: null
IMO1056: null
KEGG_PATHWAY: null
METACYC_PATHWAY: null
MODELSEED_PATHWAY: null
REFERENCES: null

447. Lipid A GlcNII C3-prime palmitoyltransferase (PC, outer leaflet of ourter membrane)
   Pseudomonas aeruginosa LPS - glycoform1||modified Lipid A|GlcNI-C2-C12:0|GlcNI-C3-C10:0|GlcNII-C2prime-C12:0-secondary-C12:0(2-OH)|GlcNII-C3prime-C10:0|GlcNI-C1-AraN GlcNII-C1prime-AraN [extracellular] + 1,2-Dihexadecanoyl-sn-glycero-3-phosphocholine [periplasm] → Pseudomonas aeruginosa LPS - glycoform1||modified Lipid A|GlcNI-C2-C12:0|GlcNI-C3-C10:0|GlcNII-C2prime-C12:0-secondary-C12:0(2-OH)|GlcNII-C3prime-C10:0-secondary-C16:0|GlcNI-C1-AraN GlcNII-C1prime-AraN [extracellular] + 2-Acyl-sn-glycero-3-phosphocholine hexadecanoyl [periplasm]
   Genes: PA1343
   Note: PROTEIN_ASSOCIATION: PagP
PROTEIN_CLASS: 2.3.1.-
SOURCE: Curation
DGR: null
DGR_ERROR: null
KEGG: null
METACYC: null
BIGG: null
IMO1056: null
KEGG_PATHWAY: null
METACYC_PATHWAY: null
MODELSEED_PATHWAY: null
REFERENCES: null

448. Lipid A GlcNII C3-prime palmitoyltransferase (PE, outer leaflet of ourter membrane)
   phosphatidylethanolamine dihexadecanoyl [periplasm] + Pseudomonas aeruginosa LPS - glycoform1||modified Lipid A|GlcNI-C2-C12:0|GlcNI-C3-C10:0|GlcNII-C2prime-C12:0-secondary-C12:0(2-OH)|GlcNII-C3prime-C10:0|no AraN [extracellular] → 2-Acyl-sn-glycero-3-phosphoethanolamine (n-C16:0) [periplasm] + Pseudomonas aeruginosa LPS - glycoform1||modified Lipid A|GlcNI-C2-C12:0|GlcNI-C3-C10:0|GlcNII-C2prime-C12:0-secondary-C12:0(2-OH)|GlcNII-C3prime-C10:0-secondary-C16:0|no AraN [extracellular]
   Genes: PA1343
   Note: PROTEIN_ASSOCIATION: PagP
PROTEIN_CLASS: 2.3.1.-
SOURCE: Curation
DGR: null
DGR_ERROR: null
KEGG: null
METACYC: null
BIGG: null
IMO1056: null
KEGG_PATHWAY: null
METACYC_PATHWAY: null
MODELSEED_PATHWAY: null
REFERENCES: null

449. Lipid A GlcNI C3 C10:0(3-OH) hydrolysis
   H2O [periplasm] + Pseudomonas aeruginosa LPS - glycoform1||modified Lipid A|GlcNI-C2-C12:0|GlcNI-C3-C10:0|GlcNII-C2prime-C12:0-secondary-C12:0(2-OH)|GlcNII-C3prime-C10:0-secondary-C16:0|no AraN [extracellular] → H+ [periplasm] + Pseudomonas aeruginosa LPS - glycoform1||modified Lipid A|GlcNI-C2-C12:0|GlcNI-C3|GlcNII-C2prime-C12:0-secondary-C12:0(2-OH)|GlcNII-C3prime-C10:0-secondary-C16:0|no AraN [extracellular] + (R)-3-hydroxydecanoate [periplasm]
   Genes: pagL [PA4661]
   Note: PROTEIN_ASSOCIATION: PagL
PROTEIN_CLASS: 3.1.-.-
SOURCE: Curation
DGR: null
DGR_ERROR: null
KEGG: null
METACYC: null
BIGG: null
IMO1056: null
KEGG_PATHWAY: null
METACYC_PATHWAY: null
MODELSEED_PATHWAY: null
REFERENCES: null

450. Lipid A GlcNII C3-prime palmitoyltransferase (PG, outer leaflet of ourter membrane)
   Phosphatidylglycerol dihexadecanoyl [periplasm] + Pseudomonas aeruginosa LPS - glycoform1||modified Lipid A|GlcNI-C2-C12:0|GlcNI-C3-C10:0|GlcNII-C2prime-C12:0-secondary-C12:0(2-OH)|GlcNII-C3prime-C10:0|no AraN [extracellular] → 2-Acyl-sn-glycero-3-phosphoglycerol hexadecanoyl [periplasm] + Pseudomonas aeruginosa LPS - glycoform1||modified Lipid A|GlcNI-C2-C12:0|GlcNI-C3-C10:0|GlcNII-C2prime-C12:0-secondary-C12:0(2-OH)|GlcNII-C3prime-C10:0-secondary-C16:0|no AraN [extracellular]
   Genes: PA1343
   Note: PROTEIN_ASSOCIATION: PagP
PROTEIN_CLASS: 2.3.1.-
SOURCE: Curation
DGR: null
DGR_ERROR: null
KEGG: null
METACYC: null
BIGG: null
IMO1056: null
KEGG_PATHWAY: null
METACYC_PATHWAY: null
MODELSEED_PATHWAY: null
REFERENCES: null

451. Lipid A GlcNII C3-prime palmitoyltransferase (PC, outer leaflet of ourter membrane)
   Pseudomonas aeruginosa LPS - glycoform1||modified Lipid A|GlcNI-C2-C12:0|GlcNI-C3-C10:0|GlcNII-C2prime-C12:0-secondary-C12:0(2-OH)|GlcNII-C3prime-C10:0|no AraN [extracellular] + 1,2-Dihexadecanoyl-sn-glycero-3-phosphocholine [periplasm] → Pseudomonas aeruginosa LPS - glycoform1||modified Lipid A|GlcNI-C2-C12:0|GlcNI-C3-C10:0|GlcNII-C2prime-C12:0-secondary-C12:0(2-OH)|GlcNII-C3prime-C10:0-secondary-C16:0|no AraN [extracellular] + 2-Acyl-sn-glycero-3-phosphocholine hexadecanoyl [periplasm]
   Genes: PA1343
   Note: PROTEIN_ASSOCIATION: PagP
PROTEIN_CLASS: 2.3.1.-
SOURCE: Curation
DGR: null
DGR_ERROR: null
KEGG: null
METACYC: null
BIGG: null
IMO1056: null
KEGG_PATHWAY: null
METACYC_PATHWAY: null
MODELSEED_PATHWAY: null
REFERENCES: null

452. Lipid A GlcNII C3-prime palmitoyltransferase (PE, outer leaflet of ourter membrane)
   phosphatidylethanolamine dihexadecanoyl [periplasm] + Pseudomonas aeruginosa LPS - glycoform1||modified Lipid A|GlcNI-C2-C12:0|GlcNI-C3-C10:0|GlcNII-C2prime-C12:0-secondary-C12:0(2-OH)|GlcNII-C3prime-C10:0|GlcNI-C1-AraN [extracellular] → 2-Acyl-sn-glycero-3-phosphoethanolamine (n-C16:0) [periplasm] + Pseudomonas aeruginosa LPS - glycoform1||modified Lipid A|GlcNI-C2-C12:0|GlcNI-C3-C10:0|GlcNII-C2prime-C12:0-secondary-C12:0(2-OH)|GlcNII-C3prime-C10:0-secondary-C16:0|GlcNI-C1-AraN [extracellular]
   Genes: PA1343
   Note: PROTEIN_ASSOCIATION: PagP
PROTEIN_CLASS: 2.3.1.-
SOURCE: Curation
DGR: null
DGR_ERROR: null
KEGG: null
METACYC: null
BIGG: null
IMO1056: null
KEGG_PATHWAY: null
METACYC_PATHWAY: null
MODELSEED_PATHWAY: null
REFERENCES: null

453. Lipid A GlcNI C3 C10:0(3-OH) hydrolysis
   H2O [periplasm] + Pseudomonas aeruginosa LPS - glycoform1||modified Lipid A|GlcNI-C2-C12:0|GlcNI-C3-C10:0|GlcNII-C2prime-C12:0-secondary-C12:0(2-OH)|GlcNII-C3prime-C10:0-secondary-C16:0|GlcNI-C1-AraN [extracellular] → H+ [periplasm] + Pseudomonas aeruginosa LPS - glycoform1||modified Lipid A|GlcNI-C2-C12:0|GlcNI-C3|GlcNII-C2prime-C12:0-secondary-C12:0(2-OH)|GlcNII-C3prime-C10:0-secondary-C16:0|GlcNI-C1-AraN [extracellular] + (R)-3-hydroxydecanoate [periplasm]
   Genes: pagL [PA4661]
   Note: PROTEIN_ASSOCIATION: PagL
PROTEIN_CLASS: 3.1.-.-
SOURCE: Curation
DGR: null
DGR_ERROR: null
KEGG: null
METACYC: null
BIGG: null
IMO1056: null
KEGG_PATHWAY: null
METACYC_PATHWAY: null
MODELSEED_PATHWAY: null
REFERENCES: null

454. Lipid A GlcNII C3-prime palmitoyltransferase (PG, outer leaflet of ourter membrane)
   Phosphatidylglycerol dihexadecanoyl [periplasm] + Pseudomonas aeruginosa LPS - glycoform1||modified Lipid A|GlcNI-C2-C12:0|GlcNI-C3-C10:0|GlcNII-C2prime-C12:0-secondary-C12:0(2-OH)|GlcNII-C3prime-C10:0|GlcNI-C1-AraN [extracellular] → 2-Acyl-sn-glycero-3-phosphoglycerol hexadecanoyl [periplasm] + Pseudomonas aeruginosa LPS - glycoform1||modified Lipid A|GlcNI-C2-C12:0|GlcNI-C3-C10:0|GlcNII-C2prime-C12:0-secondary-C12:0(2-OH)|GlcNII-C3prime-C10:0-secondary-C16:0|GlcNI-C1-AraN [extracellular]
   Genes: PA1343
   Note: PROTEIN_ASSOCIATION: PagP
PROTEIN_CLASS: 2.3.1.-
SOURCE: Curation
DGR: null
DGR_ERROR: null
KEGG: null
METACYC: null
BIGG: null
IMO1056: null
KEGG_PATHWAY: null
METACYC_PATHWAY: null
MODELSEED_PATHWAY: null
REFERENCES: null

455. Lipid A GlcNII C3-prime palmitoyltransferase (PC, outer leaflet of ourter membrane)
   Pseudomonas aeruginosa LPS - glycoform1||modified Lipid A|GlcNI-C2-C12:0|GlcNI-C3-C10:0|GlcNII-C2prime-C12:0-secondary-C12:0(2-OH)|GlcNII-C3prime-C10:0|GlcNI-C1-AraN [extracellular] + 1,2-Dihexadecanoyl-sn-glycero-3-phosphocholine [periplasm] → Pseudomonas aeruginosa LPS - glycoform1||modified Lipid A|GlcNI-C2-C12:0|GlcNI-C3-C10:0|GlcNII-C2prime-C12:0-secondary-C12:0(2-OH)|GlcNII-C3prime-C10:0-secondary-C16:0|GlcNI-C1-AraN [extracellular] + 2-Acyl-sn-glycero-3-phosphocholine hexadecanoyl [periplasm]
   Genes: PA1343
   Note: PROTEIN_ASSOCIATION: PagP
PROTEIN_CLASS: 2.3.1.-
SOURCE: Curation
DGR: null
DGR_ERROR: null
KEGG: null
METACYC: null
BIGG: null
IMO1056: null
KEGG_PATHWAY: null
METACYC_PATHWAY: null
MODELSEED_PATHWAY: null
REFERENCES: null

456. Lipid A GlcNII C3-prime palmitoyltransferase (PE, outer leaflet of ourter membrane)
   phosphatidylethanolamine dihexadecanoyl [periplasm] + Pseudomonas aeruginosa LPS - glycoform1||modified Lipid A|GlcNI-C2-C12:0-secondary-C12:0(2-OH)|GlcNI-C3-C10:0|GlcNII-C2prime-C12:0-secondary-C12:0|GlcNII-C3prime-C10:0|GlcNI-C1-AraN GlcNII-C1prime-AraN [extracellular] → 2-Acyl-sn-glycero-3-phosphoethanolamine (n-C16:0) [periplasm] + Pseudomonas aeruginosa LPS - glycoform1||modified Lipid A|GlcNI-C2-C12:0-secondary-C12:0(2-OH)|GlcNI-C3-C10:0|GlcNII-C2prime-C12:0-secondary-C12:0|GlcNII-C3prime-C10:0-secondary-C16:0|GlcNI-C1-AraN GlcNII-C1prime-AraN [extracellular]
   Genes: PA1343
   Note: PROTEIN_ASSOCIATION: PagP
PROTEIN_CLASS: 2.3.1.-
SOURCE: Curation
DGR: null
DGR_ERROR: null
KEGG: null
METACYC: null
BIGG: null
IMO1056: null
KEGG_PATHWAY: null
METACYC_PATHWAY: null
MODELSEED_PATHWAY: null
REFERENCES: null

457. Lipid A GlcNI C3 C10:0(3-OH) hydrolysis
   H2O [periplasm] + Pseudomonas aeruginosa LPS - glycoform1||modified Lipid A|GlcNI-C2-C12:0-secondary-C12:0(2-OH)|GlcNI-C3-C10:0|GlcNII-C2prime-C12:0-secondary-C12:0|GlcNII-C3prime-C10:0-secondary-C16:0|GlcNI-C1-AraN GlcNII-C1prime-AraN [extracellular] → H+ [periplasm] + Pseudomonas aeruginosa LPS - glycoform1||modified Lipid A|GlcNI-C2-C12:0-secondary-C12:0(2-OH)|GlcNI-C3|GlcNII-C2prime-C12:0-secondary-C12:0|GlcNII-C3prime-C10:0-secondary-C16:0|GlcNI-C1-AraN GlcNII-C1prime-AraN [extracellular] + (R)-3-hydroxydecanoate [periplasm]
   Genes: pagL [PA4661]
   Note: PROTEIN_ASSOCIATION: PagL
PROTEIN_CLASS: 3.1.-.-
SOURCE: Curation
DGR: null
DGR_ERROR: null
KEGG: null
METACYC: null
BIGG: null
IMO1056: null
KEGG_PATHWAY: null
METACYC_PATHWAY: null
MODELSEED_PATHWAY: null
REFERENCES: null

458. Lipid A GlcNII C3-prime palmitoyltransferase (PG, outer leaflet of ourter membrane)
   Phosphatidylglycerol dihexadecanoyl [periplasm] + Pseudomonas aeruginosa LPS - glycoform1||modified Lipid A|GlcNI-C2-C12:0-secondary-C12:0(2-OH)|GlcNI-C3-C10:0|GlcNII-C2prime-C12:0-secondary-C12:0|GlcNII-C3prime-C10:0|GlcNI-C1-AraN GlcNII-C1prime-AraN [extracellular] → 2-Acyl-sn-glycero-3-phosphoglycerol hexadecanoyl [periplasm] + Pseudomonas aeruginosa LPS - glycoform1||modified Lipid A|GlcNI-C2-C12:0-secondary-C12:0(2-OH)|GlcNI-C3-C10:0|GlcNII-C2prime-C12:0-secondary-C12:0|GlcNII-C3prime-C10:0-secondary-C16:0|GlcNI-C1-AraN GlcNII-C1prime-AraN [extracellular]
   Genes: PA1343
   Note: PROTEIN_ASSOCIATION: PagP
PROTEIN_CLASS: 2.3.1.-
SOURCE: Curation
DGR: null
DGR_ERROR: null
KEGG: null
METACYC: null
BIGG: null
IMO1056: null
KEGG_PATHWAY: null
METACYC_PATHWAY: null
MODELSEED_PATHWAY: null
REFERENCES: null

459. Lipid A GlcNII C3-prime palmitoyltransferase (PC, outer leaflet of ourter membrane)
   Pseudomonas aeruginosa LPS - glycoform1||modified Lipid A|GlcNI-C2-C12:0-secondary-C12:0(2-OH)|GlcNI-C3-C10:0|GlcNII-C2prime-C12:0-secondary-C12:0|GlcNII-C3prime-C10:0|GlcNI-C1-AraN GlcNII-C1prime-AraN [extracellular] + 1,2-Dihexadecanoyl-sn-glycero-3-phosphocholine [periplasm] → Pseudomonas aeruginosa LPS - glycoform1||modified Lipid A|GlcNI-C2-C12:0-secondary-C12:0(2-OH)|GlcNI-C3-C10:0|GlcNII-C2prime-C12:0-secondary-C12:0|GlcNII-C3prime-C10:0-secondary-C16:0|GlcNI-C1-AraN GlcNII-C1prime-AraN [extracellular] + 2-Acyl-sn-glycero-3-phosphocholine hexadecanoyl [periplasm]
   Genes: PA1343
   Note: PROTEIN_ASSOCIATION: PagP
PROTEIN_CLASS: 2.3.1.-
SOURCE: Curation
DGR: null
DGR_ERROR: null
KEGG: null
METACYC: null
BIGG: null
IMO1056: null
KEGG_PATHWAY: null
METACYC_PATHWAY: null
MODELSEED_PATHWAY: null
REFERENCES: null

460. Lipid A GlcI C1 L-Ara4N transferase
   Undecaprenyl phosphate alpha-L-Ara4N + Pseudomonas aeruginosa LPS - glycoform1||modified Lipid A|GlcNI-C2-C12:0-secondary-C12:0|GlcNI-C3-C10:0|GlcNII-C2prime-C12:0|GlcNII-C3prime-C10:0|no AraN → Undecaprenylphosphate + Pseudomonas aeruginosa LPS - glycoform1||modified Lipid A|GlcNI-C2-C12:0-secondary-C12:0|GlcNI-C3-C10:0|GlcNII-C2prime-C12:0|GlcNII-C3prime-C10:0|GlcNI-C1-AraN  (periplasm)
   Genes: arnT [PA3556]
   Note: PROTEIN_ASSOCIATION: ArnT
PROTEIN_CLASS: 2.4.2.43
SOURCE: Curation
DGR: null
DGR_ERROR: null
KEGG: null
METACYC: null
BIGG: null
IMO1056: null
KEGG_PATHWAY: null
METACYC_PATHWAY: null
MODELSEED_PATHWAY: null
REFERENCES: null

461. Lipid A GlcII C1-prime secondary L-Ara4N transferase
   Undecaprenyl phosphate alpha-L-Ara4N + Pseudomonas aeruginosa LPS - glycoform1||modified Lipid A|GlcNI-C2-C12:0-secondary-C12:0|GlcNI-C3-C10:0|GlcNII-C2prime-C12:0|GlcNII-C3prime-C10:0|GlcNI-C1-AraN → Undecaprenylphosphate + Pseudomonas aeruginosa LPS - glycoform1||modified Lipid A|GlcNI-C2-C12:0-secondary-C12:0|GlcNI-C3-C10:0|GlcNII-C2prime-C12:0|GlcNII-C3prime-C10:0|GlcNI-C1-AraN GlcNII-C1prime-AraN  (periplasm)
   Genes: arnT [PA3556]
   Note: PROTEIN_ASSOCIATION: ArnT
PROTEIN_CLASS: 2.4.2.43
SOURCE: Curation
DGR: null
DGR_ERROR: null
KEGG: null
METACYC: null
BIGG: null
IMO1056: null
KEGG_PATHWAY: null
METACYC_PATHWAY: null
MODELSEED_PATHWAY: null
REFERENCES: null

462. Lipid A GlcII C1-prime L-Ara4N transferase
   Undecaprenyl phosphate alpha-L-Ara4N + Pseudomonas aeruginosa LPS - glycoform1||modified Lipid A|GlcNI-C2-C12:0-secondary-C12:0|GlcNI-C3-C10:0|GlcNII-C2prime-C12:0|GlcNII-C3prime-C10:0|no AraN → Undecaprenylphosphate + Pseudomonas aeruginosa LPS - glycoform1||modified Lipid A|GlcNI-C2-C12:0-secondary-C12:0|GlcNI-C3-C10:0|GlcNII-C2prime-C12:0|GlcNII-C3prime-C10:0|GlcNII-C1prime-AraN  (periplasm)
   Genes: arnT [PA3556]
   Note: PROTEIN_ASSOCIATION: ArnT
PROTEIN_CLASS: 2.4.2.43
SOURCE: Curation
DGR: null
DGR_ERROR: null
KEGG: null
METACYC: null
BIGG: null
IMO1056: null
KEGG_PATHWAY: null
METACYC_PATHWAY: null
MODELSEED_PATHWAY: null
REFERENCES: null

463. Lipid A GlcI C1 secondary L-Ara4N transferase
   Undecaprenyl phosphate alpha-L-Ara4N + Pseudomonas aeruginosa LPS - glycoform1||modified Lipid A|GlcNI-C2-C12:0-secondary-C12:0|GlcNI-C3-C10:0|GlcNII-C2prime-C12:0|GlcNII-C3prime-C10:0|GlcNII-C1prime-AraN → Undecaprenylphosphate + Pseudomonas aeruginosa LPS - glycoform1||modified Lipid A|GlcNI-C2-C12:0-secondary-C12:0|GlcNI-C3-C10:0|GlcNII-C2prime-C12:0|GlcNII-C3prime-C10:0|GlcNI-C1-AraN GlcNII-C1prime-AraN  (periplasm)
   Genes: arnT [PA3556]
   Note: PROTEIN_ASSOCIATION: ArnT
PROTEIN_CLASS: 2.4.2.43
SOURCE: Curation
DGR: null
DGR_ERROR: null
KEGG: null
METACYC: null
BIGG: null
IMO1056: null
KEGG_PATHWAY: null
METACYC_PATHWAY: null
MODELSEED_PATHWAY: null
REFERENCES: null

464. Lipid A GlcII C1-prime L-Ara4N transferase
   Undecaprenyl phosphate alpha-L-Ara4N + Pseudomonas aeruginosa LPS - glycoform1||modified Lipid A|GlcNI-C2-C12:0|GlcNI-C3-C10:0|GlcNII-C2prime-C12:0-secondary-C12:0(2-OH)|GlcNII-C3prime-C10:0|no AraN → Undecaprenylphosphate + Pseudomonas aeruginosa LPS - glycoform1||modified Lipid A|GlcNI-C2-C12:0|GlcNI-C3-C10:0|GlcNII-C2prime-C12:0-secondary-C12:0(2-OH)|GlcNII-C3prime-C10:0|GlcNII-C1prime-AraN  (periplasm)
   Genes: arnT [PA3556]
   Note: PROTEIN_ASSOCIATION: ArnT
PROTEIN_CLASS: 2.4.2.43
SOURCE: Curation
DGR: null
DGR_ERROR: null
KEGG: null
METACYC: null
BIGG: null
IMO1056: null
KEGG_PATHWAY: null
METACYC_PATHWAY: null
MODELSEED_PATHWAY: null
REFERENCES: null

465. Lipid A GlcI C1 secondary L-Ara4N transferase
   Undecaprenyl phosphate alpha-L-Ara4N + Pseudomonas aeruginosa LPS - glycoform1||modified Lipid A|GlcNI-C2-C12:0|GlcNI-C3-C10:0|GlcNII-C2prime-C12:0-secondary-C12:0(2-OH)|GlcNII-C3prime-C10:0|GlcNII-C1prime-AraN → Undecaprenylphosphate + Pseudomonas aeruginosa LPS - glycoform1||modified Lipid A|GlcNI-C2-C12:0|GlcNI-C3-C10:0|GlcNII-C2prime-C12:0-secondary-C12:0(2-OH)|GlcNII-C3prime-C10:0|GlcNI-C1-AraN GlcNII-C1prime-AraN  (periplasm)
   Genes: arnT [PA3556]
   Note: PROTEIN_ASSOCIATION: ArnT
PROTEIN_CLASS: 2.4.2.43
SOURCE: Curation
DGR: null
DGR_ERROR: null
KEGG: null
METACYC: null
BIGG: null
IMO1056: null
KEGG_PATHWAY: null
METACYC_PATHWAY: null
MODELSEED_PATHWAY: null
REFERENCES: null

466. Lipid A GlcI C1 L-Ara4N transferase
   Undecaprenyl phosphate alpha-L-Ara4N + Pseudomonas aeruginosa LPS - glycoform1||modified Lipid A|GlcNI-C2-C12:0|GlcNI-C3-C10:0|GlcNII-C2prime-C12:0-secondary-C12:0(2-OH)|GlcNII-C3prime-C10:0|no AraN → Undecaprenylphosphate + Pseudomonas aeruginosa LPS - glycoform1||modified Lipid A|GlcNI-C2-C12:0|GlcNI-C3-C10:0|GlcNII-C2prime-C12:0-secondary-C12:0(2-OH)|GlcNII-C3prime-C10:0|GlcNI-C1-AraN  (periplasm)
   Genes: arnT [PA3556]
   Note: PROTEIN_ASSOCIATION: ArnT
PROTEIN_CLASS: 2.4.2.43
SOURCE: Curation
DGR: null
DGR_ERROR: null
KEGG: null
METACYC: null
BIGG: null
IMO1056: null
KEGG_PATHWAY: null
METACYC_PATHWAY: null
MODELSEED_PATHWAY: null
REFERENCES: null

467. Lipid A GlcII C1-prime secondary L-Ara4N transferase
   Undecaprenyl phosphate alpha-L-Ara4N + Pseudomonas aeruginosa LPS - glycoform1||modified Lipid A|GlcNI-C2-C12:0|GlcNI-C3-C10:0|GlcNII-C2prime-C12:0-secondary-C12:0(2-OH)|GlcNII-C3prime-C10:0|GlcNI-C1-AraN → Undecaprenylphosphate + Pseudomonas aeruginosa LPS - glycoform1||modified Lipid A|GlcNI-C2-C12:0|GlcNI-C3-C10:0|GlcNII-C2prime-C12:0-secondary-C12:0(2-OH)|GlcNII-C3prime-C10:0|GlcNI-C1-AraN GlcNII-C1prime-AraN  (periplasm)
   Genes: arnT [PA3556]
   Note: PROTEIN_ASSOCIATION: ArnT
PROTEIN_CLASS: 2.4.2.43
SOURCE: Curation
DGR: null
DGR_ERROR: null
KEGG: null
METACYC: null
BIGG: null
IMO1056: null
KEGG_PATHWAY: null
METACYC_PATHWAY: null
MODELSEED_PATHWAY: null
REFERENCES: null

468. Lipid A GlcII C1-prime L-Ara4N transferase
   Undecaprenyl phosphate alpha-L-Ara4N + Pseudomonas aeruginosa LPS - glycoform1||modified Lipid A|GlcNI-C2-C12:0-secondary-C12:0(2-OH)|GlcNI-C3-C10:0|GlcNII-C2prime-C12:0-secondary-C12:0|GlcNII-C3prime-C10:0|no AraN → Undecaprenylphosphate + Pseudomonas aeruginosa LPS - glycoform1||modified Lipid A|GlcNI-C2-C12:0-secondary-C12:0(2-OH)|GlcNI-C3-C10:0|GlcNII-C2prime-C12:0-secondary-C12:0|GlcNII-C3prime-C10:0|GlcNII-C1prime-AraN  (periplasm)
   Genes: arnT [PA3556]
   Note: PROTEIN_ASSOCIATION: ArnT
PROTEIN_CLASS: 2.4.2.43
SOURCE: Curation
DGR: null
DGR_ERROR: null
KEGG: null
METACYC: null
BIGG: null
IMO1056: null
KEGG_PATHWAY: null
METACYC_PATHWAY: null
MODELSEED_PATHWAY: null
REFERENCES: null

469. Lipid A GlcI C1 secondary L-Ara4N transferase
   Undecaprenyl phosphate alpha-L-Ara4N + Pseudomonas aeruginosa LPS - glycoform1||modified Lipid A|GlcNI-C2-C12:0-secondary-C12:0(2-OH)|GlcNI-C3-C10:0|GlcNII-C2prime-C12:0-secondary-C12:0|GlcNII-C3prime-C10:0|GlcNII-C1prime-AraN → Undecaprenylphosphate + Pseudomonas aeruginosa LPS - glycoform1||modified Lipid A|GlcNI-C2-C12:0-secondary-C12:0(2-OH)|GlcNI-C3-C10:0|GlcNII-C2prime-C12:0-secondary-C12:0|GlcNII-C3prime-C10:0|GlcNI-C1-AraN GlcNII-C1prime-AraN  (periplasm)
   Genes: arnT [PA3556]
   Note: PROTEIN_ASSOCIATION: ArnT
PROTEIN_CLASS: 2.4.2.43
SOURCE: Curation
DGR: null
DGR_ERROR: null
KEGG: null
METACYC: null
BIGG: null
IMO1056: null
KEGG_PATHWAY: null
METACYC_PATHWAY: null
MODELSEED_PATHWAY: null
REFERENCES: null

470. Lipid A GlcI C1 L-Ara4N transferase
   Undecaprenyl phosphate alpha-L-Ara4N + Pseudomonas aeruginosa LPS - glycoform1||modified Lipid A|GlcNI-C2-C12:0-secondary-C12:0(2-OH)|GlcNI-C3-C10:0|GlcNII-C2prime-C12:0-secondary-C12:0|GlcNII-C3prime-C10:0|no AraN → Undecaprenylphosphate + Pseudomonas aeruginosa LPS - glycoform1||modified Lipid A|GlcNI-C2-C12:0-secondary-C12:0(2-OH)|GlcNI-C3-C10:0|GlcNII-C2prime-C12:0-secondary-C12:0|GlcNII-C3prime-C10:0|GlcNI-C1-AraN  (periplasm)
   Genes: arnT [PA3556]
   Note: PROTEIN_ASSOCIATION: ArnT
PROTEIN_CLASS: 2.4.2.43
SOURCE: Curation
DGR: null
DGR_ERROR: null
KEGG: null
METACYC: null
BIGG: null
IMO1056: null
KEGG_PATHWAY: null
METACYC_PATHWAY: null
MODELSEED_PATHWAY: null
REFERENCES: null

471. Lipid A GlcII C1-prime secondary L-Ara4N transferase
   Undecaprenyl phosphate alpha-L-Ara4N + Pseudomonas aeruginosa LPS - glycoform1||modified Lipid A|GlcNI-C2-C12:0-secondary-C12:0(2-OH)|GlcNI-C3-C10:0|GlcNII-C2prime-C12:0-secondary-C12:0|GlcNII-C3prime-C10:0|GlcNI-C1-AraN → Undecaprenylphosphate + Pseudomonas aeruginosa LPS - glycoform1||modified Lipid A|GlcNI-C2-C12:0-secondary-C12:0(2-OH)|GlcNI-C3-C10:0|GlcNII-C2prime-C12:0-secondary-C12:0|GlcNII-C3prime-C10:0|GlcNI-C1-AraN GlcNII-C1prime-AraN  (periplasm)
   Genes: arnT [PA3556]
   Note: PROTEIN_ASSOCIATION: ArnT
PROTEIN_CLASS: 2.4.2.43
SOURCE: Curation
DGR: null
DGR_ERROR: null
KEGG: null
METACYC: null
BIGG: null
IMO1056: null
KEGG_PATHWAY: null
METACYC_PATHWAY: null
MODELSEED_PATHWAY: null
REFERENCES: null

472. Lipid A GlcI C1 L-Ara4N transferase
   Undecaprenyl phosphate alpha-L-Ara4N + Pseudomonas aeruginosa LPS - glycoform1||modified Lipid A|GlcNI-C2-C12:0-secondary-C12:0|GlcNI-C3-C10:0|GlcNII-C2prime-C12:0-secondary-C12:0|GlcNII-C3prime-C10:0|no AraN → Undecaprenylphosphate + Pseudomonas aeruginosa LPS - glycoform1||modified Lipid A|GlcNI-C2-C12:0-secondary-C12:0|GlcNI-C3-C10:0|GlcNII-C2prime-C12:0-secondary-C12:0|GlcNII-C3prime-C10:0|GlcNI-C1-AraN  (periplasm)
   Genes: arnT [PA3556]
   Note: PROTEIN_ASSOCIATION: ArnT
PROTEIN_CLASS: 2.4.2.43
SOURCE: Curation
DGR: null
DGR_ERROR: null
KEGG: null
METACYC: null
BIGG: null
IMO1056: null
KEGG_PATHWAY: null
METACYC_PATHWAY: null
MODELSEED_PATHWAY: null
REFERENCES: null

473. Lipid A GlcII C1-prime secondary L-Ara4N transferase
   Undecaprenyl phosphate alpha-L-Ara4N + Pseudomonas aeruginosa LPS - glycoform1||modified Lipid A|GlcNI-C2-C12:0-secondary-C12:0|GlcNI-C3-C10:0|GlcNII-C2prime-C12:0-secondary-C12:0|GlcNII-C3prime-C10:0|GlcNI-C1-AraN → Undecaprenylphosphate + Pseudomonas aeruginosa LPS - glycoform1||modified Lipid A|GlcNI-C2-C12:0-secondary-C12:0|GlcNI-C3-C10:0|GlcNII-C2prime-C12:0-secondary-C12:0|GlcNII-C3prime-C10:0|GlcNI-C1-AraN GlcNII-C1prime-AraN  (periplasm)
   Genes: arnT [PA3556]
   Note: PROTEIN_ASSOCIATION: ArnT
PROTEIN_CLASS: 2.4.2.43
SOURCE: Curation
DGR: null
DGR_ERROR: null
KEGG: null
METACYC: null
BIGG: null
IMO1056: null
KEGG_PATHWAY: null
METACYC_PATHWAY: null
MODELSEED_PATHWAY: null
REFERENCES: null

474. Lipid A GlcII C1-prime L-Ara4N transferase
   Undecaprenyl phosphate alpha-L-Ara4N + Pseudomonas aeruginosa LPS - glycoform1||modified Lipid A|GlcNI-C2-C12:0-secondary-C12:0|GlcNI-C3-C10:0|GlcNII-C2prime-C12:0-secondary-C12:0|GlcNII-C3prime-C10:0|no AraN → Undecaprenylphosphate + Pseudomonas aeruginosa LPS - glycoform1||modified Lipid A|GlcNI-C2-C12:0-secondary-C12:0|GlcNI-C3-C10:0|GlcNII-C2prime-C12:0-secondary-C12:0|GlcNII-C3prime-C10:0|GlcNII-C1prime-AraN  (periplasm)
   Genes: arnT [PA3556]
   Note: PROTEIN_ASSOCIATION: ArnT
PROTEIN_CLASS: 2.4.2.43
SOURCE: Curation
DGR: null
DGR_ERROR: null
KEGG: null
METACYC: null
BIGG: null
IMO1056: null
KEGG_PATHWAY: null
METACYC_PATHWAY: null
MODELSEED_PATHWAY: null
REFERENCES: null

475. Lipid A GlcI C1 secondary L-Ara4N transferase
   Undecaprenyl phosphate alpha-L-Ara4N + Pseudomonas aeruginosa LPS - glycoform1||modified Lipid A|GlcNI-C2-C12:0-secondary-C12:0|GlcNI-C3-C10:0|GlcNII-C2prime-C12:0-secondary-C12:0|GlcNII-C3prime-C10:0|GlcNII-C1prime-AraN → Undecaprenylphosphate + Pseudomonas aeruginosa LPS - glycoform1||modified Lipid A|GlcNI-C2-C12:0-secondary-C12:0|GlcNI-C3-C10:0|GlcNII-C2prime-C12:0-secondary-C12:0|GlcNII-C3prime-C10:0|GlcNI-C1-AraN GlcNII-C1prime-AraN  (periplasm)
   Genes: arnT [PA3556]
   Note: PROTEIN_ASSOCIATION: ArnT
PROTEIN_CLASS: 2.4.2.43
SOURCE: Curation
DGR: null
DGR_ERROR: null
KEGG: null
METACYC: null
BIGG: null
IMO1056: null
KEGG_PATHWAY: null
METACYC_PATHWAY: null
MODELSEED_PATHWAY: null
REFERENCES: null

476. Lipid A GlcII C1-prime L-Ara4N transferase
   Undecaprenyl phosphate alpha-L-Ara4N + Pseudomonas aeruginosa LPS - glycoform1||modified Lipid A|GlcNI-C2-C12:0-secondary-C12:0(2-OH)|GlcNI-C3-C10:0|GlcNII-C2prime-C12:0-secondary-C12:0(2-OH)|GlcNII-C3prime-C10:0|no AraN → Undecaprenylphosphate + Pseudomonas aeruginosa LPS - glycoform1||modified Lipid A|GlcNI-C2-C12:0-secondary-C12:0(2-OH)|GlcNI-C3-C10:0|GlcNII-C2prime-C12:0-secondary-C12:0(2-OH)|GlcNII-C3prime-C10:0|GlcNII-C1prime-AraN  (periplasm)
   Genes: arnT [PA3556]
   Note: PROTEIN_ASSOCIATION: ArnT
PROTEIN_CLASS: 2.4.2.43
SOURCE: Curation
DGR: null
DGR_ERROR: null
KEGG: null
METACYC: null
BIGG: null
IMO1056: null
KEGG_PATHWAY: null
METACYC_PATHWAY: null
MODELSEED_PATHWAY: null
REFERENCES: null

477. Lipid A GlcI C1 secondary L-Ara4N transferase
   Undecaprenyl phosphate alpha-L-Ara4N + Pseudomonas aeruginosa LPS - glycoform1||modified Lipid A|GlcNI-C2-C12:0-secondary-C12:0(2-OH)|GlcNI-C3-C10:0|GlcNII-C2prime-C12:0-secondary-C12:0(2-OH)|GlcNII-C3prime-C10:0|GlcNII-C1prime-AraN → Undecaprenylphosphate + Pseudomonas aeruginosa LPS - glycoform1||modified Lipid A|GlcNI-C2-C12:0-secondary-C12:0(2-OH)|GlcNI-C3-C10:0|GlcNII-C2prime-C12:0-secondary-C12:0(2-OH)|GlcNII-C3prime-C10:0|GlcNI-C1-AraN GlcNII-C1prime-AraN  (periplasm)
   Genes: arnT [PA3556]
   Note: PROTEIN_ASSOCIATION: ArnT
PROTEIN_CLASS: 2.4.2.43
SOURCE: Curation
DGR: null
DGR_ERROR: null
KEGG: null
METACYC: null
BIGG: null
IMO1056: null
KEGG_PATHWAY: null
METACYC_PATHWAY: null
MODELSEED_PATHWAY: null
REFERENCES: null

Subsystem: Lipopolysaccharide biosynthesis